One subsystem of KBase model GCF_000007365.1, a genome-scale metabolic model of Buchnera aphidicola str. Sg (Schizaphis graminum): 3 reactions and 3 genes.
The model file names no subsystems; reactions are grouped by the subsystem or pathway that their identifiers have in BiGG, VMH, KEGG or MetaCyc, so a group may be only a fragment of its pathway.

- H2O [cytosol] + ATP [cytosol] + Zn2+ [extracellular space] => ADP [cytosol] + Phosphate [cytosol] + Zn2+ [cytosol] + H+ [cytosol]. zinc transport via ABC system (EC 3.A.1.15.-, 7.2.2.s), encoded by znuA [BUSG_RS01615] and znuB [BUSG_RS01605] and znuC [BUSG_RS01610].
- H2O [cytosol] + ATP [cytosol] + fe3 [extracellular space] => ADP [cytosol] + Phosphate [cytosol] + H+ [cytosol] + fe3 [cytosol]. ATP phosphohydrolase (ferric-ion-transporting) (EC 3.6.3.30, 7.2.2.e), no gene assigned.
- Sulfate + H+ => 2 O2 + H2S in the cytosol. Hydrogen sulfide oxidation, no gene assigned.

Genes: znuA, znuB, znuC

Subsystem: Inorganic Ion Transport and Metabolism